A KEGG organism pathway
Organism: Bacillus cereus E33L (Prokaryotes > Bacteria > Bacilli > Bacillus)
Derived from the reference map by orthology, which does not show that the pathway is active here.

## Reactions
- 1D-myo-Inositol 3-phosphate => myo-Inositol. 1D-myo-Inositol 3-phosphate + H2O <=> myo-Inositol + Orthophosphate (R01187, EC 3.1.3.25). Catalysed by myo-inositol-1(or 4)-monophosphatase: suhB (BCE33L3718).
- 1-Phosphatidyl-D-myo-inositol => Inositol 1-phosphate. 1-Phosphatidyl-D-myo-inositol + H2O <=> Inositol 1-phosphate + 1,2-Diacyl-sn-glycerol (R03332, EC 3.1.4.3). Catalysed by phospholipase C: plc (BCE33L0588).
- Inositol 1-phosphate => myo-Inositol. Inositol 1-phosphate + H2O <=> myo-Inositol + Orthophosphate (R01185, EC 3.1.3.25). Catalysed by myo-inositol-1(or 4)-monophosphatase: suhB.
- myo-Inositol 4-phosphate => myo-Inositol. myo-Inositol 4-phosphate + H2O <=> myo-Inositol + Orthophosphate (R01186, EC 3.1.3.25). Catalysed by myo-inositol-1(or 4)-monophosphatase: suhB.

Name of this pathway: Inositol phosphate metabolism - Bacillus cereus E33L
KEGG pathway bcz00562
Class: Metabolism > Carbohydrate metabolism
